# Sulfur relay system - Listeria monocytogenes SLCC2540 (serotype 3b)
KEGG pathway lmot04122
Organism: Listeria monocytogenes SLCC2540 (serotype 3b) (Prokaryotes > Bacteria > Bacilli > Listeria)
Genes are placed on KEGG's reference pathway by orthology. The organism may not use every step.
Class: Genetic Information Processing > Folding, sorting and degradation

[Interactions and regulation (reference wiring, genes placed by orthology)]
  moaD binds moeB.
  moaD activates moaE.
  LMOSLCC2540_1592 [iscS]/LMOSLCC2540_1673 [iscS]/LMOSLCC2540_2096 [iscS] activates moeB.
  LMOSLCC2540_1592 [iscS]/LMOSLCC2540_1673 [iscS]/LMOSLCC2540_2096 [iscS] activates thiI.

[Genes]
  LMOSLCC2540_1592: aminotransferase, class V / carbon-sulfur lyase [K04487; EC 2.8.1.7]
  LMOSLCC2540_1673: aminotransferase, class V [K04487; EC 2.8.1.7]
  LMOSLCC2540_2096: carbon-sulfur lyase [K04487; EC 2.8.1.7]
  trmU (LMOSLCC2540_1591): tRNA (5-methylaminomethyl-2-thiouridylate)-methyltransferase [K00566; EC 2.8.1.13]
  moaE (LMOSLCC2540_1044): molybdenum cofactor biosynthesis protein E [K03635; EC 2.8.1.12]
  moaA (LMOSLCC2540_1047): molybdenum cofactor biosynthesis protein A [K03639; EC 4.1.99.22]
  moaD (LMOSLCC2540_1045): molybdenum cofactor biosynthesis protein D [K03636]
  moeB (LMOSLCC2540_1049): molybdopterin biosynthesis protein [K21029; EC 2.7.7.80]
  moaC (LMOSLCC2540_1046): molybdenum cofactor biosynthesis protein C [K03637; EC 4.6.1.17]
  moaB (LMOSLCC2540_1048): molybdenum cofactor biosynthesis protein B [K03638; EC 2.7.7.75]
  thiI (LMOSLCC2540_1672): thiamine biosynthesis protein [K03151; EC 2.8.1.4]
